Phospholipid Biosynthesis (SMP0645240)

Organism: Escherichia coli (strain ATCC 55124 / KO11)
Category: Metabolite Pathway / Metabolic
Propagated by homology from SMP0001017

Description:
Phospholipids are membrane components in E. coli. The major phospholipids of E. coli are phosphatidylethanolamine, phosphatidylglycerol, and cardiolipin. All phospholipids contain sn-glycerol-3-phosphate esterified with fatty acids at the sn-1 and sn-2 positions. The reaction starts from a glycerone phosphate (dihydroxyacetone phosphate) produced in glycolysis. The glycerone phosphate is transformed into an sn-glycerol 3-phosphate (glycerol 3 phosphate) by NADPH-driven glycerol-3-phosphate dehydrogenase. sn-Glycerol 3-phosphate is transformed to a 1-acyl-sn-glycerol 3-phosphate (lysophosphatidic acid). This can be achieved by an sn-glycerol-3-phosphate acyltransferase that interacts either with a long-chain acyl-CoA or with an acyl-[acp]. The 1-acyl-sn-glycerol 3-phosphate is transformed into a 1,2-diacyl-sn-glycerol 3-phosphate (phosphatidic acid) through a 1-acylglycerol-3-phosphate O-acyltransferase. This compound is then converted into a CPD-diacylglycerol through a CTP phosphatidate cytididyltransferase. CPD-diacylglycerol can be transformed either into an L-1-phosphatidylserine or an L-1-phosphatidylglycerol-phosphate through a phosphatidylserine synthase or a phosphatidylglycerophosphate synthase, respectively. The L-1-phosphatidylserine transforms into L-1-phosphatidylethanolamine through a phosphatidylserine decarboxylase. On the other hand, L-1-phosphatidylglycerol-phosphate gets transformed into an L-1-phosphatidyl-glycerol through a phosphatidylglycerophosphatase. These 2 products combine to produce a cardiolipin and an ethanolamine. The L-1 phosphatidyl-glycerol can also interact with cardiolipin synthase resulting in a glycerol and a cardiolipin.

References:
PMID 8041620, PMID 9278503, PMID 16738553